Pathway: Biosynthesis of amino acids - Methanocaldococcus vulcanius
KEGG pathway mvu01230
Organism: Methanocaldococcus vulcanius (Prokaryotes > Archaea > Methanobacteriota > Methanocaldococcus)
The steps and any description are KEGG's general ones. This genome's genes are matched to them by orthology.
Class: Pathway map

This map presents a modular architecture of the biosynthesis pathways of twenty amino acids, which may be viewed as consisting of the core part and its extensions. The core part is the KEGG module for conversion of three-carbon compounds from glyceraldehyde-3P to pyruvate, together with the pathways around serine and glycine. This KEGG module is the most conserved one in the KEGG MODULE database and is found in almost all the completely sequenced genomes. The extensions are the pathways containing the reaction modules RM001, RM033, RM032, and RM002 for biosynthesis of branched-chain amino acids (left) and basic amino acids (bottom), and the pathways for biosynthesis of histidine and aromatic amino acids (top right). It is interesting to note that the so-called essential amino acids that cannot be synthesized in human and other organisms generally appear in these extensions. Furthermore, the bottom extension of basic amino acids appears to be most divergent containing multiple pathways for lysine biosynthesis and multiple gene sets for arginine biosynthesis.

## Valine/isoleucine biosynthesis, pyruvate => valine / 2-oxobutanoate => isoleucine (module M00019, complete in this genome)
Step 1: Pyruvate => (S)-2-Acetolactate. (S)-2-Acetolactate + CO2 <=> 2 Pyruvate (R00226, EC 2.2.1.6). Catalysed by acetolactate synthase I/II/III large subunit: Metvu_0923, Metvu_1395; acetolactate synthase I/III small subunit: Metvu_1653.
Step 2: (S)-2-Acetolactate <=> 3-Hydroxy-3-methyl-2-oxobutanoic acid (R05071, EC 1.1.1.86). Catalysed by ketol-acid reductoisomerase: Metvu_0649.
Step 3: 3-Hydroxy-3-methyl-2-oxobutanoic acid => (R)-2,3-Dihydroxy-3-methylbutanoate. (R)-2,3-Dihydroxy-3-methylbutanoate + NADP+ <=> 3-Hydroxy-3-methyl-2-oxobutanoic acid + NADPH + H+ (R04440, EC 1.1.1.86). Catalysed by ketol-acid reductoisomerase: Metvu_0649.
  Alternative to steps 2-3: (S)-2-Acetolactate => (R)-2,3-Dihydroxy-3-methylbutanoate. (R)-2,3-Dihydroxy-3-methylbutanoate + NADP+ <=> (S)-2-Acetolactate + NADPH + H+ (R04439, EC 1.1.1.86). Catalysed by ketol-acid reductoisomerase: Metvu_0649.
Step 4: (R)-2,3-Dihydroxy-3-methylbutanoate => 3-Methyl-2-oxobutanoic acid. (R)-2,3-Dihydroxy-3-methylbutanoate <=> 3-Methyl-2-oxobutanoic acid + H2O (R04441, EC 4.2.1.9). Catalysed by dihydroxy-acid dehydratase: Metvu_1111.
Step 5: 3-Methyl-2-oxobutanoic acid <=> L-Valine. L-Valine + 2-Oxoglutarate <=> 3-Methyl-2-oxobutanoic acid + L-Glutamate (R01214, EC 2.6.1.42). Catalysed by branched-chain amino acid aminotransferase: Metvu_0605.
Step 6: New starting compound: 2-Oxobutanoate => (S)-2-Aceto-2-hydroxybutanoate. Pyruvate + 2-Oxobutanoate <=> (S)-2-Aceto-2-hydroxybutanoate + CO2 (R08648, EC 2.2.1.6). Catalysed by acetolactate synthase I/II/III large subunit: Metvu_0923, Metvu_1395; acetolactate synthase I/III small subunit: Metvu_1653.
Step 7: (S)-2-Aceto-2-hydroxybutanoate <=> (R)-3-Hydroxy-3-methyl-2-oxopentanoate (R05069, EC 1.1.1.86). Catalysed by ketol-acid reductoisomerase: Metvu_0649.
Step 8: (R)-3-Hydroxy-3-methyl-2-oxopentanoate => (R)-2,3-Dihydroxy-3-methylpentanoate. (R)-2,3-Dihydroxy-3-methylpentanoate + NADP+ <=> (R)-3-Hydroxy-3-methyl-2-oxopentanoate + NADPH + H+ (R05068, EC 1.1.1.86). Catalysed by ketol-acid reductoisomerase: Metvu_0649.
Step 9: (R)-2,3-Dihydroxy-3-methylpentanoate => (S)-3-Methyl-2-oxopentanoic acid. (R)-2,3-Dihydroxy-3-methylpentanoate <=> (S)-3-Methyl-2-oxopentanoic acid + H2O (R05070, EC 4.2.1.9). Catalysed by dihydroxy-acid dehydratase: Metvu_1111.
Step 10: (S)-3-Methyl-2-oxopentanoic acid <=> L-Isoleucine. L-Isoleucine + 2-Oxoglutarate <=> (S)-3-Methyl-2-oxopentanoic acid + L-Glutamate (R02199, EC 2.6.1.42). Catalysed by branched-chain amino acid aminotransferase: Metvu_0605.

## Lysine biosynthesis, DAP aminotransferase pathway, aspartate => lysine (module M00527, complete in this genome)
Step 1: L-Aspartate => 4-Phospho-L-aspartate. ATP + L-Aspartate <=> ADP + 4-Phospho-L-aspartate (R00480, EC 2.7.2.4). Catalysed by aspartate kinase: Metvu_0010.
Step 2: 4-Phospho-L-aspartate => L-Aspartate 4-semialdehyde. L-Aspartate 4-semialdehyde + Orthophosphate + NADP+ <=> 4-Phospho-L-aspartate + NADPH + H+ (R02291, EC 1.2.1.11). Catalysed by aspartate-semialdehyde dehydrogenase: Metvu_0983.
Step 3: L-Aspartate 4-semialdehyde => (2S,4S)-4-Hydroxy-2,3,4,5-tetrahydrodipicolinate. L-Aspartate 4-semialdehyde + Pyruvate <=> (2S,4S)-4-Hydroxy-2,3,4,5-tetrahydrodipicolinate + H2O (R10147, EC 4.3.3.7). Catalysed by 4-hydroxy-tetrahydrodipicolinate synthase: Metvu_1570.
Step 4: (2S,4S)-4-Hydroxy-2,3,4,5-tetrahydrodipicolinate => 2,3,4,5-Tetrahydrodipicolinate. 2,3,4,5-Tetrahydrodipicolinate + NAD+ + H2O <=> (2S,4S)-4-Hydroxy-2,3,4,5-tetrahydrodipicolinate + NADH + H+ (R04198, EC 1.17.1.8). Catalysed by 4-hydroxy-tetrahydrodipicolinate reductase: Metvu_1406. Alternatively: 2,3,4,5-Tetrahydrodipicolinate + NADP+ + H2O <=> (2S,4S)-4-Hydroxy-2,3,4,5-tetrahydrodipicolinate + NADPH + H+ (R04199, EC 1.17.1.8). Catalysed by 4-hydroxy-tetrahydrodipicolinate reductase: Metvu_1406.
Step 5: 2,3,4,5-Tetrahydrodipicolinate => LL-2,6-Diaminoheptanedioate. LL-2,6-Diaminoheptanedioate + 2-Oxoglutarate <=> 2,3,4,5-Tetrahydrodipicolinate + L-Glutamate + H2O (R07613, EC 2.6.1.83). Catalysed by LL-diaminopimelate aminotransferase: Metvu_0980.
Step 6: LL-2,6-Diaminoheptanedioate <=> meso-2,6-Diaminoheptanedioate (R02735, EC 5.1.1.7). Catalysed by diaminopimelate epimerase: Metvu_0929.
Step 7: meso-2,6-Diaminoheptanedioate => L-Lysine. meso-2,6-Diaminoheptanedioate <=> L-Lysine + CO2 (R00451, EC 4.1.1.20). Catalysed by diaminopimelate decarboxylase: Metvu_1351.

## Glycolysis, core module involving three-carbon compounds (module M00002, complete in this genome)
Step 1: Glycerone phosphate <=> D-Glyceraldehyde 3-phosphate. D-Glyceraldehyde 3-phosphate <=> Glycerone phosphate (R01015, EC 5.3.1.1). Catalysed by triosephosphate isomerase (TIM): Metvu_1713.
Step 2: D-Glyceraldehyde 3-phosphate <=> 3-Phospho-D-glyceroyl phosphate. D-Glyceraldehyde 3-phosphate + Orthophosphate + NAD+ <=> 3-Phospho-D-glyceroyl phosphate + NADH + H+ (R01061, EC 1.2.1.59). Catalysed by glyceraldehyde-3-phosphate dehydrogenase (NAD(P)+) (phosphorylating): Metvu_0390. Alternatively: D-Glyceraldehyde 3-phosphate + Orthophosphate + NADP+ <=> 3-Phospho-D-glyceroyl phosphate + NADPH + H+ (R01063, EC 1.2.1.59). Catalysed by glyceraldehyde-3-phosphate dehydrogenase (NAD(P)+) (phosphorylating): Metvu_0390.
Step 3: 3-Phospho-D-glyceroyl phosphate <=> 3-Phospho-D-glycerate. ATP + 3-Phospho-D-glycerate <=> ADP + 3-Phospho-D-glyceroyl phosphate (R01512, EC 2.7.2.3). Catalysed by phosphoglycerate kinase: Metvu_0544.
  Alternative to steps 2-3: D-Glyceraldehyde 3-phosphate => 3-Phospho-D-glycerate. D-Glyceraldehyde 3-phosphate + H2O + 2 Oxidized ferredoxin <=> 3-Phospho-D-glycerate + 2 H+ + 2 Reduced ferredoxin (R07159, EC 1.2.7.6). Catalysed by glyceraldehyde-3-phosphate dehydrogenase (ferredoxin): Metvu_1517.
Step 4: 3-Phospho-D-glycerate <=> 2-Phospho-D-glycerate. 2-Phospho-D-glycerate <=> 3-Phospho-D-glycerate (R01518, EC 5.4.2.12). Catalysed by 2,3-bisphosphoglycerate-independent phosphoglycerate mutase: Metvu_0722, Metvu_0779.
Step 5: 2-Phospho-D-glycerate <=> Phosphoenolpyruvate. 2-Phospho-D-glycerate <=> Phosphoenolpyruvate + H2O (R00658, EC 4.2.1.11). Catalysed by enolase 1/2/3: Metvu_1625.
Step 6: Phosphoenolpyruvate => Pyruvate. ATP + Pyruvate <=> ADP + Phosphoenolpyruvate (R00200, EC 2.7.1.40). Catalysed by pyruvate kinase: Metvu_1106.

## Tryptophan biosynthesis, chorismate => tryptophan (module M00023, complete in this genome)
Step 1: Chorismate => Anthranilate. Chorismate + Ammonia <=> Anthranilate + Pyruvate + H2O (R00985, EC 4.1.3.27). Catalysed by anthranilate synthase component I: Metvu_1144; anthranilate synthase component II: Metvu_1685. Alternatively: Chorismate + L-Glutamine <=> Anthranilate + Pyruvate + L-Glutamate (R00986, EC 4.1.3.27). Catalysed by anthranilate synthase component I: Metvu_1144; anthranilate synthase component II: Metvu_1685.
Step 2: Anthranilate => N-(5-Phospho-D-ribosyl)anthranilate. N-(5-Phospho-D-ribosyl)anthranilate + Diphosphate <=> Anthranilate + 5-Phospho-alpha-D-ribose 1-diphosphate (R01073, EC 2.4.2.18). Catalysed by anthranilate phosphoribosyltransferase: Metvu_1679.
Step 3: N-(5-Phospho-D-ribosyl)anthranilate <=> 1-(2-Carboxyphenylamino)-1-deoxy-D-ribulose 5-phosphate (R03509, EC 5.3.1.24). Catalysed by phosphoribosylanthranilate isomerase: Metvu_1734.
Step 4: 1-(2-Carboxyphenylamino)-1-deoxy-D-ribulose 5-phosphate => Indoleglycerol phosphate. 1-(2-Carboxyphenylamino)-1-deoxy-D-ribulose 5-phosphate <=> Indoleglycerol phosphate + CO2 + H2O (R03508, EC 4.1.1.48). Catalysed by indole-3-glycerol phosphate synthase: Metvu_0013.
Step 5: Indoleglycerol phosphate => L-Tryptophan. L-Serine + Indoleglycerol phosphate <=> L-Tryptophan + D-Glyceraldehyde 3-phosphate + H2O (R02722, EC 4.2.1.20). Catalysed by tryptophan synthase alpha chain: Metvu_0896; tryptophan synthase beta chain: Metvu_0897.

## Ornithine biosynthesis, glutamate => ornithine (module M00028, complete in this genome)
Step 1: L-Glutamate => N-Acetyl-L-glutamate. Acetyl-CoA + L-Glutamate <=> CoA + N-Acetyl-L-glutamate (R00259, EC 2.3.1.1). Catalysed by glutamate N-acetyltransferase / amino-acid N-acetyltransferase: Metvu_1640.
Step 2: N-Acetyl-L-glutamate => N-Acetyl-L-glutamate 5-phosphate. ATP + N-Acetyl-L-glutamate <=> ADP + N-Acetyl-L-glutamate 5-phosphate (R02649, EC 2.7.2.8). Catalysed by acetylglutamate kinase: Metvu_0053.
Step 3: N-Acetyl-L-glutamate 5-phosphate => N-Acetyl-L-glutamate 5-semialdehyde. N-Acetyl-L-glutamate 5-semialdehyde + Orthophosphate + NADP+ <=> N-Acetyl-L-glutamate 5-phosphate + NADPH + H+ (R03443, EC 1.2.1.38). Catalysed by N-acetyl-gamma-glutamyl-phosphate reductase: Metvu_0664.
Step 4: N-Acetyl-L-glutamate 5-semialdehyde => N-Acetylornithine. N-Acetylornithine + 2-Oxoglutarate <=> N-Acetyl-L-glutamate 5-semialdehyde + L-Glutamate (R02283, EC 2.6.1.11). Catalysed by acetylornithine/N-succinyldiaminopimelate aminotransferase: Metvu_0635.
Step 5: N-Acetylornithine => L-Ornithine. N-Acetylornithine + H2O <=> Acetate + L-Ornithine (R00669, EC 3.5.1.16). Catalysed by acetylornithine deacetylase: Metvu_1142. Alternatively: N-Acetylornithine + L-Glutamate <=> L-Ornithine + N-Acetyl-L-glutamate (R02282, EC 2.3.1.35). Catalysed by glutamate N-acetyltransferase / amino-acid N-acetyltransferase: Metvu_1640.

## Threonine biosynthesis, aspartate => homoserine => threonine (module M00018, complete in this genome)
Step 1: L-Aspartate => 4-Phospho-L-aspartate. Reaction R00480 (Metvu_0010), as in step 1 of module M00527.
Step 2: 4-Phospho-L-aspartate => L-Aspartate 4-semialdehyde. Reaction R02291 (Metvu_0983), as in step 2 of module M00527.
Step 3: L-Aspartate 4-semialdehyde => L-Homoserine. L-Homoserine + NAD+ <=> L-Aspartate 4-semialdehyde + NADH + H+ (R01773, EC 1.1.1.3). Catalysed by homoserine dehydrogenase: Metvu_1166. Alternatively: L-Homoserine + NADP+ <=> L-Aspartate 4-semialdehyde + NADPH + H+ (R01775, EC 1.1.1.3). Catalysed by homoserine dehydrogenase: Metvu_1166.
Step 4: L-Homoserine => O-Phospho-L-homoserine. ATP + L-Homoserine <=> ADP + O-Phospho-L-homoserine (R01771, EC 2.7.1.39). Catalysed by homoserine kinase: Metvu_0409.
Step 5: O-Phospho-L-homoserine => L-Threonine. O-Phospho-L-homoserine + H2O <=> L-Threonine + Orthophosphate (R01466, EC 4.2.3.1). Catalysed by threonine synthase: Metvu_0912.

## Pentose phosphate pathway, non-oxidative phase, fructose-6P => ribose-5P (module M00007, complete in this genome)
Step 1: D-Fructose 6-phosphate + D-Glyceraldehyde 3-phosphate <=> D-Erythrose 4-phosphate + D-Xylulose 5-phosphate (R01067, EC 2.2.1.1). Catalysed by transketolase: Metvu_1558, Metvu_1560.
Step 2: D-Erythrose 4-phosphate + D-Fructose 6-phosphate <=> Sedoheptulose 7-phosphate + D-Glyceraldehyde 3-phosphate. Sedoheptulose 7-phosphate + D-Glyceraldehyde 3-phosphate <=> D-Erythrose 4-phosphate + D-Fructose 6-phosphate (R08575, EC 2.2.1.2). Catalysed by transaldolase: Metvu_1451.
Step 3: Sedoheptulose 7-phosphate + D-Glyceraldehyde 3-phosphate <=> D-Ribose 5-phosphate + D-Xylulose 5-phosphate (R01641, EC 2.2.1.1). Catalysed by transketolase: Metvu_1558, Metvu_1560.
Step 4: D-Xylulose 5-phosphate <=> D-Ribulose 5-phosphate. D-Ribulose 5-phosphate <=> D-Xylulose 5-phosphate (R01529, EC 5.1.3.1). Catalysed by ribulose-phosphate 3-epimerase: Metvu_1559.
Step 5: D-Ribulose 5-phosphate <=> D-Ribose 5-phosphate. D-Ribose 5-phosphate <=> D-Ribulose 5-phosphate (R01056, EC 5.3.1.6). Catalysed by ribose 5-phosphate isomerase A: Metvu_0167.

## Isoleucine biosynthesis, pyruvate => 2-oxobutanoate (module M00535, complete in this genome)
Step 1: Pyruvate => (R)-2-Methylmalate. Acetyl-CoA + Pyruvate + H2O <=> (R)-2-Methylmalate + CoA (R07399, EC 2.3.3.21). Catalysed by (R)-citramalate synthase: Metvu_0525.
Step 2: (R)-2-Methylmalate => 2-Methylmaleate. (R)-2-Methylmalate <=> 2-Methylmaleate + H2O (R03896, EC 4.2.1.35). Catalysed by 3-isopropylmalate/(R)-2-methylmalate dehydratase large subunit: Metvu_0932; 3-isopropylmalate/(R)-2-methylmalate dehydratase small subunit: Metvu_1183.
Step 3: 2-Methylmaleate => D-erythro-3-Methylmalate. 2-Methylmaleate + H2O <=> D-erythro-3-Methylmalate (R03898, EC 4.2.1.35). Catalysed by 3-isopropylmalate/(R)-2-methylmalate dehydratase large subunit: Metvu_0932; 3-isopropylmalate/(R)-2-methylmalate dehydratase small subunit: Metvu_1183.
Step 4: D-erythro-3-Methylmalate => 2-Oxobutanoate. 2-Oxobutanoate + CO2 + NADH + H+ <=> D-erythro-3-Methylmalate + NAD+ (R00994, EC 1.1.1.85). Catalysed by 3-isopropylmalate dehydrogenase: Metvu_0636.

## Pentose phosphate pathway, archaea, fructose-6P => ribose-5P (module M00580, complete in this genome)
Step 1: D-Fructose 6-phosphate <=> D-arabino-Hex-3-ulose 6-phosphate. D-arabino-Hex-3-ulose 6-phosphate <=> D-Fructose 6-phosphate (R05339, EC 5.3.1.27). Catalysed by 6-phospho-3-hexuloisomerase: Metvu_0392.
Step 2: D-arabino-Hex-3-ulose 6-phosphate <=> D-Ribulose 5-phosphate. D-Ribulose 5-phosphate + Formaldehyde <=> D-arabino-Hex-3-ulose 6-phosphate (R05338, EC 4.1.2.43). Catalysed by 3-hexulose-6-phosphate synthase: Metvu_0541; bifunctional enzyme Fae/Hps: Metvu_1176.
Step 3: D-Ribulose 5-phosphate <=> D-Ribose 5-phosphate. Reaction R01056 (Metvu_0167), as in step 5 of module M00007.

## Arginine biosynthesis, ornithine => arginine (module M00844, complete in this genome)
Step 1: Carbamoyl phosphate + L-Ornithine => L-Citrulline. Carbamoyl phosphate + L-Ornithine <=> Orthophosphate + L-Citrulline (R01398, EC 2.1.3.3). Catalysed by ornithine carbamoyltransferase: Metvu_1380.
Step 2: L-Citrulline + L-Aspartate => N-(L-Arginino)succinate. ATP + L-Citrulline + L-Aspartate <=> AMP + Diphosphate + N-(L-Arginino)succinate (R01954, EC 6.3.4.5). Catalysed by argininosuccinate synthase: Metvu_1057.
Step 3: N-(L-Arginino)succinate => L-Arginine + Fumarate. N-(L-Arginino)succinate <=> Fumarate + L-Arginine (R01086, EC 4.3.2.1). Catalysed by argininosuccinate lyase: Metvu_0017.

## Lysine biosynthesis, succinyl-DAP pathway, aspartate => lysine (module M00016, partly present)
Step 1: L-Aspartate => 4-Phospho-L-aspartate. Reaction R00480 (Metvu_0010), as in step 1 of module M00527.
Step 2: 4-Phospho-L-aspartate => L-Aspartate 4-semialdehyde. Reaction R02291 (Metvu_0983), as in step 2 of module M00527.
Step 3: L-Aspartate 4-semialdehyde => (2S,4S)-4-Hydroxy-2,3,4,5-tetrahydrodipicolinate. Reaction R10147 (Metvu_1570), as in step 3 of module M00527.
Step 4: (2S,4S)-4-Hydroxy-2,3,4,5-tetrahydrodipicolinate => 2,3,4,5-Tetrahydrodipicolinate. Reaction R04198 (Metvu_1406), as in step 4 of module M00527. Alternatively: Reaction R04199 (Metvu_1406), as in step 4 of module M00527.
Step 5: 2,3,4,5-Tetrahydrodipicolinate => N-Succinyl-2-L-amino-6-oxoheptanedioate. Reaction R04365. No gene is listed for this step.
Step 6: N-Succinyl-2-L-amino-6-oxoheptanedioate => N-Succinyl-LL-2,6-diaminoheptanedioate. N-Succinyl-LL-2,6-diaminoheptanedioate + 2-Oxoglutarate <=> N-Succinyl-2-L-amino-6-oxoheptanedioate + L-Glutamate (R04475, EC 2.6.1.17). Catalysed by acetylornithine/N-succinyldiaminopimelate aminotransferase: Metvu_0635.
Step 7: N-Succinyl-LL-2,6-diaminoheptanedioate => LL-2,6-Diaminoheptanedioate. N-Succinyl-LL-2,6-diaminoheptanedioate + H2O <=> Succinate + LL-2,6-Diaminoheptanedioate (R02734, EC 3.5.1.18). Catalysed by succinyl-diaminopimelate desuccinylase: Metvu_1727.
Step 8: LL-2,6-Diaminoheptanedioate => meso-2,6-Diaminoheptanedioate. Reaction R02735 (Metvu_0929), as in step 6 of module M00527.
Step 9: meso-2,6-Diaminoheptanedioate => L-Lysine. Reaction R00451 (Metvu_1351), as in step 7 of module M00527.

## Histidine biosynthesis, PRPP => histidine (module M00026, partly present)
Step 1: 5-Phospho-alpha-D-ribose 1-diphosphate => 1-(5-Phospho-D-ribosyl)-ATP. 1-(5-Phospho-D-ribosyl)-ATP + Diphosphate <=> ATP + 5-Phospho-alpha-D-ribose 1-diphosphate (R01071, EC 2.4.2.17). Catalysed by ATP phosphoribosyltransferase: Metvu_1340.
Step 2: 1-(5-Phospho-D-ribosyl)-ATP => Phosphoribosyl-AMP. 1-(5-Phospho-D-ribosyl)-ATP + H2O <=> Phosphoribosyl-AMP + Diphosphate (R04035, EC 3.6.1.31). Catalysed by phosphoribosyl-ATP pyrophosphohydrolase: Metvu_1231.
Step 3: Phosphoribosyl-AMP => 5-(5-Phospho-D-ribosylaminoformimino)-1-(5-phosphoribosyl)-imidazole-4-carboxamide. Phosphoribosyl-AMP + H2O <=> 5-(5-Phospho-D-ribosylaminoformimino)-1-(5-phosphoribosyl)-imidazole-4-carboxamide (R04037, EC 3.5.4.19). Catalysed by phosphoribosyl-AMP cyclohydrolase: Metvu_0741.
Step 4: 5-(5-Phospho-D-ribosylaminoformimino)-1-(5-phosphoribosyl)-imidazole-4-carboxamide <=> N-(5'-Phospho-D-1'-ribulosylformimino)-5-amino-1-(5''-phospho-D-ribosyl)-4-imidazolecarboxamide (R04640, EC 5.3.1.16). Catalysed by phosphoribosylformimino-5-aminoimidazole carboxamide ribotide isomerase: Metvu_1014, Metvu_1539.
Step 5: N-(5'-Phospho-D-1'-ribulosylformimino)-5-amino-1-(5''-phospho-D-ribosyl)-4-imidazolecarboxamide => D-erythro-1-(Imidazol-4-yl)glycerol 3-phosphate. N-(5'-Phospho-D-1'-ribulosylformimino)-5-amino-1-(5''-phospho-D-ribosyl)-4-imidazolecarboxamide + L-Glutamine <=> D-erythro-1-(Imidazol-4-yl)glycerol 3-phosphate + 1-(5'-Phosphoribosyl)-5-amino-4-imidazolecarboxamide + L-Glutamate (R04558, EC 4.3.2.10). Catalysed by imidazole glycerol-phosphate synthase subunit HisF: Metvu_0824; imidazole glycerol-phosphate synthase subunit HisH: Metvu_1579.
Step 6: D-erythro-1-(Imidazol-4-yl)glycerol 3-phosphate => 3-(Imidazol-4-yl)-2-oxopropyl phosphate. D-erythro-1-(Imidazol-4-yl)glycerol 3-phosphate <=> 3-(Imidazol-4-yl)-2-oxopropyl phosphate + H2O (R03457, EC 4.2.1.19). Catalysed by imidazoleglycerol-phosphate dehydratase: Metvu_0885.
Step 7: 3-(Imidazol-4-yl)-2-oxopropyl phosphate => L-Histidinol phosphate. L-Histidinol phosphate + 2-Oxoglutarate <=> 3-(Imidazol-4-yl)-2-oxopropyl phosphate + L-Glutamate (R03243, EC 2.6.1.9). Catalysed by histidinol-phosphate aminotransferase: Metvu_0964.
Step 8: L-Histidinol phosphate => L-Histidinol. Reaction R03013. No gene is listed for this step.
Step 9: L-Histidinol => L-Histidinal. L-Histidinol + NAD+ <=> L-Histidinal + NADH + H+ (R03012, EC 1.1.1.23). Catalysed by histidinol dehydrogenase: Metvu_1444.
Step 10: L-Histidinal => L-Histidine. L-Histidinal + H2O + NAD+ <=> L-Histidine + NADH + H+ (R01163, EC 1.1.1.23). Catalysed by histidinol dehydrogenase: Metvu_1444.

## Shikimate pathway, phosphoenolpyruvate + erythrose-4P => chorismate (module M00022, partly present)
Step 1: Phosphoenolpyruvate + D-Erythrose 4-phosphate => 2-Dehydro-3-deoxy-D-arabino-heptonate 7-phosphate. Reaction R01826. No gene is listed for this step.
Step 2: 2-Dehydro-3-deoxy-D-arabino-heptonate 7-phosphate => 3-Dehydroquinate. Reaction R03083. No gene is listed for this step.
Step 3: 3-Dehydroquinate => 3-Dehydroshikimate. 3-Dehydroquinate <=> 3-Dehydroshikimate + H2O (R03084, EC 4.2.1.10). Catalysed by 3-dehydroquinate dehydratase I: Metvu_1357.
Step 4: 3-Dehydroshikimate => Shikimate. Shikimate + NADP+ <=> 3-Dehydroshikimate + NADPH + H+ (R02413, EC 1.1.1.25). Catalysed by shikimate dehydrogenase: Metvu_0191.
Step 5: Shikimate => Shikimate 3-phosphate. ATP + Shikimate <=> ADP + Shikimate 3-phosphate (R02412, EC 2.7.1.71). Catalysed by shikimate kinase: Metvu_1016.
Step 6: Shikimate 3-phosphate => 5-O-(1-Carboxyvinyl)-3-phosphoshikimate. Phosphoenolpyruvate + Shikimate 3-phosphate <=> Orthophosphate + 5-O-(1-Carboxyvinyl)-3-phosphoshikimate (R03460, EC 2.5.1.19). Catalysed by 3-phosphoshikimate 1-carboxyvinyltransferase: Metvu_1575.
Step 7: 5-O-(1-Carboxyvinyl)-3-phosphoshikimate => Chorismate. 5-O-(1-Carboxyvinyl)-3-phosphoshikimate <=> Chorismate + Orthophosphate (R01714, EC 4.2.3.5). Catalysed by chorismate synthase: Metvu_0429.

## Phenylalanine biosynthesis, chorismate => phenylpyruvate => phenylalanine (module M00024, partly present)
Step 1: Chorismate <=> Prephenate (R01715, EC 5.4.99.5). Catalysed by chorismate mutase: Metvu_1568.
Step 2: Prephenate => Phenylpyruvate. Prephenate <=> Phenylpyruvate + H2O + CO2 (R01373, EC 4.2.1.51). Catalysed by prephenate dehydratase: Metvu_1311.
Step 3: Phenylpyruvate => L-Phenylalanine. L-Phenylalanine + 2-Oxoglutarate <=> Phenylpyruvate + L-Glutamate (R00694, EC 2.6.1.1, 2.6.1.9). Catalysed by aspartate aminotransferase: Metvu_0670; histidinol-phosphate aminotransferase: Metvu_0964.

## Tyrosine biosynthesis, chorismate => HPP => tyrosine (module M00025, partly present)
Step 1: Chorismate => Prephenate. Reaction R01715 (Metvu_1568), as in step 1 of module M00024.
Step 2: Prephenate => 3-(4-Hydroxyphenyl)pyruvate. Prephenate + NAD+ <=> 3-(4-Hydroxyphenyl)pyruvate + CO2 + NADH + H+ (R01728, EC 1.3.1.12). Catalysed by prephenate dehydrogenase: Metvu_1180.
Step 3: 3-(4-Hydroxyphenyl)pyruvate => L-Tyrosine. L-Tyrosine + 2-Oxoglutarate <=> 3-(4-Hydroxyphenyl)pyruvate + L-Glutamate (R00734, EC 2.6.1.1, 2.6.1.9). Catalysed by aspartate aminotransferase: Metvu_0670; histidinol-phosphate aminotransferase: Metvu_0964.

## Serine biosynthesis, glycerate-3P => serine (module M00020, partly present)
Step 1: 3-Phospho-D-glycerate <=> 3-Phosphonooxypyruvate. 3-Phospho-D-glycerate + NAD+ <=> 3-Phosphonooxypyruvate + NADH + H+ (R01513, EC 1.1.1.95). Catalysed by D-3-phosphoglycerate dehydrogenase / 2-oxoglutarate reductase: Metvu_1427.
Step 2: 3-Phosphonooxypyruvate <=> O-Phospho-L-serine. Reaction R04173. No gene is listed for this step.
Step 3: O-Phospho-L-serine => L-Serine. O-Phospho-L-serine + H2O <=> L-Serine + Orthophosphate (R00582, EC 3.1.3.3). Catalysed by phosphoserine phosphatase: Metvu_1678.

## Further reactions
  L-Homocysteine => L-Methionine. 5-Methyltetrahydropteroyltri-L-glutamate + L-Homocysteine <=> Tetrahydropteroyltri-L-glutamate + L-Methionine (R04405, EC 2.1.1.14). Catalysed by 5-methyltetrahydropteroyltriglutamate--homocysteine methyltransferase: Metvu_0915.
  N-Acetyl-L-citrulline => L-Citrulline. N-Acetyl-L-citrulline + H2O <=> Acetate + L-Citrulline (R09107, EC 3.5.1.16). Catalysed by acetylornithine deacetylase: Metvu_1142.
  L-Methionine => S-Adenosyl-L-methionine. Orthophosphate + Diphosphate + S-Adenosyl-L-methionine <=> ATP + L-Methionine + H2O (R00177, EC 2.5.1.6). Catalysed by S-adenosylmethionine synthetase: Metvu_1344.
  2-Oxoglutarate + Acetyl-CoA => (R)-2-Hydroxybutane-1,2,4-tricarboxylate. Acetyl-CoA + H2O + 2-Oxoglutarate <=> (R)-2-Hydroxybutane-1,2,4-tricarboxylate + CoA (R00271, EC 2.3.3.14). Catalysed by methanogen homocitrate synthase: Metvu_1576.
  (R)-2-Hydroxybutane-1,2,4-tricarboxylate => (Z)-But-1-ene-1,2,4-tricarboxylate. (R)-2-Hydroxybutane-1,2,4-tricarboxylate <=> (Z)-But-1-ene-1,2,4-tricarboxylate + H2O (R03444, EC 4.2.1.114). Catalysed by methanogen homoaconitase large subunit: Metvu_1303; methanogen homoaconitase small subunit: Metvu_0677, Metvu_0864.
  (Z)-But-1-ene-1,2,4-tricarboxylate => Homoisocitrate. Homoisocitrate <=> (Z)-But-1-ene-1,2,4-tricarboxylate + H2O (R04371, EC 4.2.1.114). Catalysed by methanogen homoaconitase large subunit: Metvu_1303; methanogen homoaconitase small subunit: Metvu_0677, Metvu_0864.
  (R)-2-Hydroxybutane-1,2,4-tricarboxylate <=> Homoisocitrate (R09720, EC 4.2.1.114). Catalysed by methanogen homoaconitase large subunit: Metvu_1303; methanogen homoaconitase small subunit: Metvu_0677, Metvu_0864.
  Homoisocitrate => 2-Oxoadipate. Homoisocitrate + NAD+ <=> 2-Oxoadipate + CO2 + NADH + H+ (R01934, EC 1.1.1.87). Catalysed by methanogen homoisocitrate dehydrogenase: Metvu_0752.
  D-Fructose 1,6-bisphosphate <=> D-Glyceraldehyde 3-phosphate. D-Fructose 1,6-bisphosphate <=> Glycerone phosphate + D-Glyceraldehyde 3-phosphate (R01068, EC 4.1.2.13). Catalysed by fructose 1,6-bisphosphate aldolase/phosphatase: Metvu_0943; fructose-bisphosphate aldolase / 6-deoxy-5-ketofructose 1-phosphate synthase: Metvu_0368; fructose-bisphosphate aldolase / 2-amino-3,7-dideoxy-D-threo-hept-6-ulosonate synthase: Metvu_1437.
  L-Arogenate => L-Phenylalanine. L-Arogenate <=> L-Phenylalanine + H2O + CO2 (R00691, EC 4.2.1.51). Catalysed by prephenate dehydratase: Metvu_1311.
  D-Ribose 5-phosphate => 5-Phospho-alpha-D-ribose 1-diphosphate. ATP + D-Ribose 5-phosphate <=> AMP + 5-Phospho-alpha-D-ribose 1-diphosphate (R01049, EC 2.7.6.1). Catalysed by ribose-phosphate pyrophosphokinase: Metvu_1388.
  Pyruvate => Oxaloacetate. ATP + Pyruvate + HCO3- <=> ADP + Orthophosphate + Oxaloacetate (R00344, EC 6.4.1.1). Catalysed by pyruvate carboxylase subunit A: Metvu_0876; pyruvate carboxylase subunit B: Metvu_0878.
  3-Methyl-2-oxobutanoic acid => alpha-Isopropylmalate. alpha-Isopropylmalate + CoA <=> Acetyl-CoA + 3-Methyl-2-oxobutanoic acid + H2O (R01213, EC 2.3.3.13). Catalysed by 2-isopropylmalate synthase: Metvu_0966.
  alpha-Isopropylmalate => (2R,3S)-3-Isopropylmalate. (2R,3S)-3-Isopropylmalate <=> alpha-Isopropylmalate (R10170, EC 4.2.1.33). Catalysed by 3-isopropylmalate/(R)-2-methylmalate dehydratase large subunit: Metvu_0932; 3-isopropylmalate/(R)-2-methylmalate dehydratase small subunit: Metvu_1183.
  (2R,3S)-3-Isopropylmalate => 4-Methyl-2-oxopentanoate. (2R,3S)-3-Isopropylmalate + NAD+ <=> 4-Methyl-2-oxopentanoate + CO2 + NADH + H+ (R10052, EC 1.1.1.85). Catalysed by 3-isopropylmalate dehydrogenase: Metvu_0636.
  L-Aspartate <=> Oxaloacetate. L-Aspartate + 2-Oxoglutarate <=> Oxaloacetate + L-Glutamate (R00355, EC 2.6.1.1). Catalysed by aspartate aminotransferase: Metvu_0670.
  L-Aspartate => L-Asparagine. ATP + L-Aspartate + L-Glutamine + H2O <=> AMP + Diphosphate + L-Asparagine + L-Glutamate (R00578, EC 6.3.5.4). Catalysed by asparagine synthase (glutamine-hydrolysing): Metvu_0164.
  L-Glutamate => L-Glutamine. ATP + L-Glutamate + Ammonia <=> ADP + Orthophosphate + L-Glutamine (R00253, EC 6.3.1.2). Catalysed by glutamine synthetase: Metvu_1725.
  Glycine <=> L-Serine. 5,10-Methylenetetrahydrofolate + Glycine + H2O <=> Tetrahydrofolate + L-Serine (R00945, EC 2.1.2.1). Catalysed by glycine hydroxymethyltransferase: Metvu_0753.
  D-Fructose 6-phosphate <=> D-Fructose 1,6-bisphosphate. ADP + D-Fructose 6-phosphate <=> AMP + D-Fructose 1,6-bisphosphate (R05805, EC 2.7.1.146). Catalysed by ADP-dependent phosphofructokinase/glucokinase: Metvu_0786.
  L-Histidinol => L-Histidine. L-Histidinol + 2 NAD+ + H2O <=> L-Histidine + 2 NADH + 2 H+ (R01158, EC 1.1.1.23). Catalysed by histidinol dehydrogenase: Metvu_1444.
  L-Leucine <=> 4-Methyl-2-oxopentanoate. L-Leucine + 2-Oxoglutarate <=> 4-Methyl-2-oxopentanoate + L-Glutamate (R01090, EC 2.6.1.42). Catalysed by branched-chain amino acid aminotransferase: Metvu_0605.

## Modules complete in this genome
  Lysine biosynthesis, DAP aminotransferase pathway, aspartate => lysine (M00527)
  Valine/isoleucine biosynthesis, pyruvate => valine / 2-oxobutanoate => isoleucine (M00019)
  Tryptophan biosynthesis, chorismate => tryptophan (M00023)
  Ornithine biosynthesis, glutamate => ornithine (M00028)
  Glycolysis, core module involving three-carbon compounds (M00002)
  PRPP biosynthesis, ribose-5P => PRPP (M00005)
  Pentose phosphate pathway, non-oxidative phase, fructose-6P => ribose-5P (M00007)
  Threonine biosynthesis, aspartate => homoserine => threonine (M00018)
  Isoleucine biosynthesis, pyruvate => 2-oxobutanoate (M00535)
  2-Oxocarboxylic acid chain extension, 2-oxoglutarate => 2-oxoadipate => 2-oxopimelate => 2-oxosuberate (M00608)
  Pentose phosphate pathway, archaea, fructose-6P => ribose-5P (M00580)
  Leucine biosynthesis, 2-oxoisovalerate => 2-oxoisocaproate (M00432)
  Arginine biosynthesis, ornithine => arginine (M00844)
